Prokaryote_Universal (emmamglass/reconstructor): 1D-myo-inositol hexakisphosphate biosynthesis III (Spirodela polyrrhiza)
Organism: an organism or community that the file does not name
9 reactions.
The model file names no subsystems; reactions are grouped by the subsystem or pathway that their identifiers have in BiGG, VMH, KEGG or MetaCyc, so a group may be only a fragment of its pathway.

1. Atp:1D-Myo-Inositol 3-Phosphotransferase, EC 2.7.1.64
   ATP + L-Inositol ⇌ ADP + H+ + Inositol 3-phosphate  (cytosol)

2. RXN-7202
   ATP + Inositol 3-phosphate ⇌ ADP + H+ + Inositol 3,4-bisphosphate  (cytosol)

3. RXN-7203
   ATP + Inositol 3,4-bisphosphate ⇌ ADP + H+ + 1D-myo-inositol (3,4,6)-trisphosphate  (cytosol)

4. RXN-7204
   ATP + 1D-myo-inositol (3,4,6)-trisphosphate ⇌ ADP + H+ + Inositol 3,4,5,6-tetrakisphosphate  (cytosol)

5. RXN-7204
   ATP + 1D-myo-inositol (3,4,6)-trisphosphate ⇌ ADP + H+ + Inositol 3,4,5,6-tetrakisphosphate  (cytosol)

6. RXN-7203
   ATP + Inositol 3,4-bisphosphate ⇌ ADP + H+ + 1D-myo-inositol (3,4,6)-trisphosphate  (cytosol)

7. RXN-7202
   ATP + Inositol 3-phosphate ⇌ ADP + H+ + Inositol 3,4-bisphosphate  (cytosol)

8. RXN-7202
   ATP + Inositol 3-phosphate ⇌ ADP + H+ + Inositol 3,4-bisphosphate  (cytosol)

9. Myo-Inositol 1-Kinase, EC 2.7.1.64
   ATP + L-Inositol ⇌ ADP + H+ + Inositol 3-phosphate  (cytosol)